Cardiolipin Biosynthesis CL(16:0/18:0/16:1(9Z)/18:0) (SMP0027112, PW027989)

Organism: Homo sapiens
Category: Metabolic

Reactions and transport:
1. NADH + Dihydroxyacetone phosphate + Hydrogen Ion => NAD + Glycerol 3-phosphate; catalyst: Glycerol-3-phosphate dehydrogenase [NAD(+)], cytoplasmic (GPD1)
2. Palmityl-CoA + Glycerol 3-phosphate => Coenzyme A + LPA(16:0/0:0); catalyst: Glycerol-3-phosphate acyltransferase 1, mitochondrial (GPAM)
3. Stearoyl-CoA + LPA(16:0/0:0) => Coenzyme A + PA(16:0/18:0); catalyst: 1-acyl-sn-glycerol-3-phosphate acyltransferase epsilon (AGPAT5)
4. Cytidine triphosphate + PA(16:0/18:0) => CDP-DG(16:0/18:0) + Pyrophosphate; catalyst: Phosphatidate cytidylyltransferase 2 (CDS2); EC 2.7.7.41
5. CDP-DG(16:0/18:0) + Glycerol 3-phosphate => Cytidine monophosphate + PGP(16:0/18:0); catalyst: CDP-diacylglycerol--glycerol-3-phosphate 3-phosphatidyltransferase, mitochondrial (PGS1); EC 2.7.8.5
6. Water + PGP(16:0/18:0) => PG(16:0/18:0) + Phosphate; catalyst: Phosphatidylglycerophosphatase and protein-tyrosine phosphatase 1 (PTPMT1)
7. PG(16:0/18:0) + CDP-DG(16:1(9Z)/18:0) => Cytidine monophosphate + CL(16:0/18:0/16:1(9Z)/18:0); catalyst: Cardiolipin synthase (CRLS1)

Linked pathways:
Glycolysis via Dihydroxyacetone phosphate

Proteins:
Phosphatidate cytidylyltransferase 2 (CDS2, O95674); Cardiolipin synthase (CRLS1, Q9UJA2); CDP-diacylglycerol--glycerol-3-phosphate 3-phosphatidyltransferase, mitochondrial (PGS1, Q32NB8); Glycerol-3-phosphate acyltransferase 1, mitochondrial (GPAM, Q9HCL2); Glycerol-3-phosphate dehydrogenase [NAD(+)], cytoplasmic (GPD1, P21695); Phosphatidylglycerophosphatase and protein-tyrosine phosphatase 1 (PTPMT1, Q8WUK0); 1-acyl-sn-glycerol-3-phosphate acyltransferase epsilon (AGPAT5, Q9NUQ2)

Metabolites:
CDP-DG(16:0/18:0); CDP-DG(16:1(9Z)/18:0); CL(16:0/18:0/16:1(9Z)/18:0); Coenzyme A; Cytidine monophosphate; Cytidine triphosphate; Dihydroxyacetone phosphate; Glycerol 3-phosphate; Hydrogen Ion; LPA(16:0/0:0); NAD; NADH; PA(16:0/18:0); PG(16:0/18:0); PGP(16:0/18:0); Palmityl-CoA; Phosphate; Pyrophosphate; Stearoyl-CoA; Water

Summary:
Cardiolipin (CL) is an important component of the inner mitochondrial membrane where it constitutes about 20% of the total lipid composition. It is essential for the optimal function of numerous enzymes that are involved in mitochondrial energy metabolism. (Wikipedia) Cardiolipin biosynthesis occurs mainly in the mitochondria, but there also exists an alternative synthesis route for CDP-diacylglycerol that takes place in the endoplasmic reticulum. This second route may supplement this pathway. All membrane-localized enzymes are coloured dark green in the image. First, dihydroxyacetone phosphate (or glycerone phosphate) from glycolysis is used by the cytosolic enzyme glycerol-3-phosphate dehydrogenase [NAD(+)] to synthesize sn-glycerol 3-phosphate. Second, the mitochondrial outer membrane enzyme glycerol-3-phosphate acyltransferase esterifies an acyl-group to the sn-1 position of sn-glycerol 3-phosphate to form 1-acyl-sn-glycerol 3-phosphate (lysophosphatidic acid or LPA). Third, the enzyme 1-acyl-sn-glycerol-3-phosphate acyltransferase converts LPA into phosphatidic acid (PA or 1,2-diacyl-sn-glycerol 3-phosphate) by esterifying an acyl-group to the sn-2 position of the glycerol backbone. PA is then transferred to the inner mitochondrial membrane to continue cardiolipin synthesis. Fourth, magnesium-dependent phosphatidate cytidylyltransferase catalyzes the conversion of PA into CDP-diacylglycerol. Fifth, CDP-diacylglycerol--glycerol-3-phosphate 3-phosphatidyltransferase synthesizes phosphatidylglycerophosphate (PGP). Sixth, phosphatidylglycerophosphatase and protein-tyrosine phosphatase dephosphorylates PGP to form phosphatidylglycerol (PG). Last, cardiolipin synthase catalyzes the synthesis of cardiolipin by transferring a phosphatidyl group from a second CDP-diacylglycerol to PG. It requires a divalent metal cation cofactor.

References:
PMID 16678169, PMID 21173190, PMID 22409430, PMID 18238778, PMID 16460752, PMID 24549054, PMID 7772607, PMID 14702039, PMID 17974005